Alanine, aspartate and glutamate metabolism in Parvibaculum lavamentivorans DS-1
Subsystem of KBase model GCF_000017565.1, a genome-scale metabolic model of Parvibaculum lavamentivorans DS-1. It holds 12 reactions and 14 genes.
The model file names no subsystems; reactions are grouped by the subsystem or pathway that their identifiers have in BiGG, VMH, KEGG or MetaCyc, so a group may be only a fragment of its pathway.

reaction | equation | compartment | EC | gene rule | PMID
rxn00262_c0: L-Aspartic acid:oxygen oxidoreductase (deaminating) | H2O + O2 + L-Aspartate -> NH3 + H2O2 + Oxaloacetate | cytosol | 1.4.3.16, 1.4.3.2 | PLAV_RS03730 | -
rxn00260_c0: L-Aspartate:2-oxoglutarate aminotransferase | 2-Oxoglutarate + L-Aspartate <-> L-Glutamate + Oxaloacetate | cytosol | 2.6.1.1 | PLAV_RS11660 and PLAV_RS10795 | -
rxn00555_c0: L-glutamine:D-fructose-6-phosphate isomerase (deaminating) | L-Glutamine + D-fructose-6-phosphate <-> L-Glutamate + D-Glucosamine phosphate | cytosol | 2.6.1.16 | PLAV_RS15600 | -
rxn00182_c0: L-Glutamate:NAD+ oxidoreductase (deaminating) | H2O + NAD + L-Glutamate <-> NADH + NH3 + 2-Oxoglutarate + H+ | cytosol | 1.4.1.2, 1.4.1.3, 1.4.1.4 | PLAV_RS05710 | -
rxn00184_c0: L-Glutamate:NADP+ oxidoreductase (deaminating) | H2O + NADP + L-Glutamate <-> NADPH + NH3 + 2-Oxoglutarate + H+ | cytosol | 1.4.1.3, 1.4.1.4 | PLAV_RS05710 | -
rxn00085_c0: L-Glutamate:NADP+ oxidoreductase (transaminating) | NADP + 2 L-Glutamate <-> NADPH + 2-Oxoglutarate + L-Glutamine + H+ | cytosol | 1.4.1.13 | PLAV_RS09950 and PLAV_RS09945 | -
rxn00416_c0: L-aspartate:L-glutamine amido-ligase (AMP-forming) | H2O + ATP + L-Aspartate + L-Glutamine -> PPi + AMP + L-Glutamate + 2 H+ + L-Asparagine | cytosol | 6.3.5.4 | PLAV_RS04155 | -
rxn00187_c0: L-Glutamate:ammonia ligase (ADP-forming) | ATP + NH3 + L-Glutamate -> ADP + Phosphate + L-Glutamine + H+ | cytosol | 6.3.1.2 | PLAV_RS08290 and PLAV_RS16495 | -
rxn00189_c0: L-Glutamine amidohydrolase | H2O + L-Glutamine -> NH3 + L-Glutamate | cytosol | 3.5.1.2, 3.5.1.38, 6.3.5.4 | PLAV_RS05615 | -
rxn00278_c0: L-Alanine:NAD+ oxidoreductase (deaminating) | H2O + NAD + L-Alanine <-> NADH + NH3 + Pyruvate + H+ | cytosol | 1.4.1.1 | PLAV_RS07885 | -
rxn01434_c0: L-Citrulline:L-aspartate ligase (AMP-forming) | ATP + L-Aspartate + Citrulline <-> PPi + AMP + 2 H+ + L-Argininosuccinate | cytosol | 6.3.4.5 | PLAV_RS06990 | -
rxn00802_c0: 2-(Nomega-L-arginino)succinate arginine-lyase (fumarate-forming) | L-Argininosuccinate <-> L-Arginine + Fumarate | cytosol | 4.3.2.1 | PLAV_RS08110 | -

Genes: PLAV_RS03730, PLAV_RS04155, PLAV_RS08110, PLAV_RS15600, PLAV_RS05710, PLAV_RS08290, PLAV_RS16495, PLAV_RS05615, PLAV_RS07885, PLAV_RS11660, PLAV_RS10795, PLAV_RS06990, PLAV_RS09950, PLAV_RS09945